One subsystem of 138677.3 (emmamglass/PATHGENN), a genome-scale metabolic model of Chlamydia pneumoniae J138: 6 reactions and 4 genes.
The model file names no subsystems; reactions are grouped by the subsystem or pathway that their identifiers have in BiGG, VMH, KEGG or MetaCyc, so a group may be only a fragment of its pathway.
Gene identifiers with a prefix, such as aaxa:NCTC10138_01451, appear to be sequence matches in KEGG and can belong to other species.

1. Nicotinate Phosphoribosyltransferase, EC 2.4.2.11
   Nicotinate ribonucleotide + PPi <-> Niacin + PRPP  (cytosol)
   Genes: aaxa:NCTC10138_01451

2. Atp:Nicotinamide-Nucleotide Adenylyltransferase, Nucleus, EC 2.7.7.1, 2.7.7.18
   Nicotinamide ribonucleotide + ATP <-> NAD + PPi  (cytosol)
   Genes: bex:A11Q_2530

3. Atp:Nicotinamide-Nucleotide Adenylyltransferase, Nucleus, EC 2.7.7.1, 2.7.7.18
   ATP + Nicotinate ribonucleotide -> Deamido-NAD + PPi  (cytosol)
   Genes: bex:A11Q_2530

4. Nicotinamide ribonucleotide phosphohydrolase, EC 3.1.3.5
   H2O + Nicotinamide ribonucleotide <-> N-Ribosylnicotinamide + Phosphate  (cytosol)
   Genes: cpn:CPn0262 or ibu:IB211_02953c

5. Nicotinate D-ribonucleotide phosphohydrolase, EC 3.1.3.5
   H2O + Nicotinate ribonucleotide -> Nicotinate D-ribonucleoside + Phosphate  (cytosol)
   Genes: cpn:CPn0262 or ibu:IB211_02953c

6. Nmn Nucleosidase, EC 3.2.2.14, 3.2.2.6
   H2O + Nicotinamide ribonucleotide <-> H+ + ribose-5-phosphate + Nicotinamide  (cytosol)

Genes: aaxa:NCTC10138_01451, bex:A11Q_2530, cpn:CPn0262, ibu:IB211_02953c

Subsystem: Nicotinate and nicotinamide metabolism